AGORA2 Escherichia coli STEC DG131 3: Transport, periplasmatic (part 3 of 6)
Organism: Escherichia coli STEC DG131 3
1133 reactions.

reaction | equation | compartment | EC | gene rule | PMID
CSNtex: cytosine diffusion extracellular to periplasm | cytosine [extracellular space] <-> cytosine [periplasm] | several | - | - | -
CSNt2pp: cytosine transport in via proton symport, periplasmatic | cytosine [periplasm] + proton [periplasm] -> cytosine [cytosol] + proton [cytosol] | several | - | - | -
CTBTtex: crotonobetaine diffusion extracellular to periplasm | crotonobetaine [extracellular space] <-> crotonobetaine [periplasm] | several | - | - | -
CTBTtpp: Crotonobetaine transport, periplasmatic | crotonobetaine [cytosol] -> crotonobetaine [periplasm] | several | - | - | -
CU2tex: Cu2+ diffusion extracellular to periplasm | Cu2+ [extracellular space] <-> Cu2+ [periplasm] | several | - | - | -
Cuabcpp: Copper transport via ABC system, periplasmatic | ATP [cytosol] + Cu2+ [periplasm] + Water [cytosol] -> ADP [cytosol] + Cu2+ [cytosol] + proton [cytosol] + hydrogenphosphate [cytosol] | several | - | - | -
Cut1pp: Copper export via ATPase, periplasmatic | ATP [cytosol] + Cu2+ [cytosol] + Water [cytosol] -> ADP [cytosol] + Cu2+ [periplasm] + proton [cytosol] + hydrogenphosphate [cytosol] | several | - | - | -
CVM1GLUCtex: cerivastatin-M1-glucuronide diffusion extracellular to periplasm | cerivastatin-M1-glucuronide [extracellular space] <-> cerivastatin-M1-glucuronide [periplasm] | several | - | - | -
CVM1GLUCt2pp: Glucuronate transport in via proton symport cerivastatin-M1-glucuronide, periplasmatic | cerivastatin-M1-glucuronide [periplasm] + proton [periplasm] -> cerivastatin-M1-glucuronide [cytosol] + proton [cytosol] | several | - | - | -
CVM23GLUCtex: cerivastatin-M23-glucuronide diffusion extracellular to periplasm | cerivastatin-M23-glucuronide [extracellular space] <-> cerivastatin-M23-glucuronide [periplasm] | several | - | - | -
CVM23GLUCt2pp: Glucuronate transport in via proton symport cerivastatin-M23-glucuronide, periplasmatic | cerivastatin-M23-glucuronide [periplasm] + proton [periplasm] -> cerivastatin-M23-glucuronide [cytosol] + proton [cytosol] | several | - | - | -
CYNTtex: Cyanate diffusion extracellular to periplasm | Cyanate [extracellular space] <-> Cyanate [periplasm] | several | - | - | -
CYNTt2pp: Cyanate transport via proton symport, periplasmatic | Cyanate [periplasm] + proton [periplasm] -> Cyanate [cytosol] + proton [cytosol] | several | - | - | -
CYTDtex: Cytidine diffusion extracellular to periplasm | Cytidine [extracellular space] <-> Cytidine [periplasm] | several | - | - | -
CYTDt2pp: cytidine transport in via proton symport, periplasmatic | Cytidine [periplasm] + proton [periplasm] -> Cytidine [cytosol] + proton [cytosol] | several | - | - | -
CYTDt4pp: Cytidine Transport in via Sodium Symport, periplasmatic | Cytidine [periplasm] + Sodium [periplasm] -> Cytidine [cytosol] + Sodium [cytosol] | several | - | - | -
CZPtex: Clonazepam diffusion extracellular to periplasm | Clonazepam [extracellular space] <-> Clonazepam [periplasm] | several | - | - | -
DAA_GLCtex: Deaminated Amiodarone Glucuronide (M14) diffusion extracellular to periplasm | Deaminated Amiodarone Glucuronide (M14) [extracellular space] <-> Deaminated Amiodarone Glucuronide (M14) [periplasm] | several | - | - | -
DAA_GLCt2pp: Glucuronate transport in via proton symport Deaminated Amiodarone Glucuronide (M14), periplasmatic | Deaminated Amiodarone Glucuronide (M14) [periplasm] + proton [periplasm] -> Deaminated Amiodarone Glucuronide (M14) [cytosol] + proton [cytosol] | several | - | - | -
DAAtepp: beta-glucuronidase reaction product export Deaminated Amiodarone (M5), periplasmatic | Deaminated Amiodarone (M5) [cytosol] -> Deaminated Amiodarone (M5) [periplasm] | several | - | - | -
DAAtex: Deaminated Amiodarone (M5) diffusion extracellular to periplasm | Deaminated Amiodarone (M5) [extracellular space] <-> Deaminated Amiodarone (M5) [periplasm] | several | - | - | -
DAD_2tex: 2-deoxyadenosine diffusion extracellular to periplasm | 2-deoxyadenosine [extracellular space] <-> 2-deoxyadenosine [periplasm] | several | - | - | -
DADNt2rpp: deoxyadenosine transport in via proton symport reversible, periplasmatic | 2-deoxyadenosine [periplasm] + proton [periplasm] <-> 2-deoxyadenosine [cytosol] + proton [cytosol] | several | - | - | -
DCF_GLCtex: Diclofenac Acyl Glucuronide diffusion extracellular to periplasm | Diclofenac Acyl Glucuronide [extracellular space] <-> Diclofenac Acyl Glucuronide [periplasm] | several | - | - | -
DCF_GLCt2pp: Glucuronate transport in via proton symport Diclofenac Acyl Glucuronide, periplasmatic | Diclofenac Acyl Glucuronide [periplasm] + proton [periplasm] -> Diclofenac Acyl Glucuronide [cytosol] + proton [cytosol] | several | - | - | -
DCFtepp: beta-glucuronidase reaction product export Diclofenac, periplasmatic | Diclofenac [cytosol] -> Diclofenac [periplasm] | several | - | - | -
DCFtex: Diclofenac diffusion extracellular to periplasm | Diclofenac [extracellular space] <-> Diclofenac [periplasm] | several | - | - | -
DCYTtex: Deoxycytidine diffusion extracellular to periplasm | Deoxycytidine [extracellular space] <-> Deoxycytidine [periplasm] | several | - | - | -
DCYTt2rpp: deoxycytidine transport in via proton symport reversible, periplasmatic | Deoxycytidine [periplasm] + proton [periplasm] <-> Deoxycytidine [cytosol] + proton [cytosol] | several | - | - | -
DDEA_GLCtex: Di-N-Desethylamiodarone Glucuronide Conjugate (DDEA_Glc)  diffusion extracellular to periplasm | Di-N-Desethylamiodarone Glucuronide Conjugate (DDEA_Glc) [extracellular space] <-> Di-N-Desethylamiodarone Glucuronide Conjugate (DDEA_Glc) [periplasm] | several | - | - | -
DDEA_GLCt2pp: Glucuronate transport in via proton symport Di-N-Desethylamiodarone Glucuronide Conjugate (DDEA_Glc), periplasmatic | Di-N-Desethylamiodarone Glucuronide Conjugate (DDEA_Glc) [periplasm] + proton [periplasm] -> Di-N-Desethylamiodarone Glucuronide Conjugate (DDEA_Glc) [cytosol] + proton [cytosol] | several | - | - | -
DDEAtepp: beta-glucuronidase reaction product export Di-N-Desethylamiodarone (DDEA), periplasmatic | Di-N-Desethylamiodarone (DDEA) [cytosol] -> Di-N-Desethylamiodarone (DDEA) [periplasm] | several | - | - | -
DDEAtex: Di-N-Desethylamiodarone (DDEA)  diffusion extracellular to periplasm | Di-N-Desethylamiodarone (DDEA) [extracellular space] <-> Di-N-Desethylamiodarone (DDEA) [periplasm] | several | - | - | -
DES_ASTZL_GLCtex: Desmethylastemozole Glucuronide diffusion extracellular to periplasm | Desmethylastemozole Glucuronide [extracellular space] <-> Desmethylastemozole Glucuronide [periplasm] | several | - | - | -
DES_ASTZL_GLCt2pp: Glucuronate transport in via proton symport Desmethylastemozole Glucuronide, periplasmatic | Desmethylastemozole Glucuronide [periplasm] + proton [periplasm] -> Desmethylastemozole Glucuronide [cytosol] + proton [cytosol] | several | - | - | -
DES_ASTZLtepp: beta-glucuronidase reaction product export Desmethylastemizole, periplasmatic | Desmethylastemizole [cytosol] -> Desmethylastemizole [periplasm] | several | - | - | -
DES_ASTZLtex: Desmethylastemizole diffusion extracellular to periplasm | Desmethylastemizole [extracellular space] <-> Desmethylastemizole [periplasm] | several | - | - | -
DFDCYTDtex: Gemcitabine diffusion extracellular to periplasm | Gemcitabine [extracellular space] <-> Gemcitabine [periplasm] | several | - | - | -
DFDCYTDDepp: Cytidine Deaminase (Gemcitabine), periplasmatic | Gemcitabine + Water + proton -> 2,2-Difluorodeoxyuridine + Ammonium | periplasm | - | - | -
DFDURItex: 2,2-Difluorodeoxyuridine diffusion extracellular to periplasm | 2,2-Difluorodeoxyuridine [extracellular space] <-> 2,2-Difluorodeoxyuridine [periplasm] | several | - | - | -
DGSNtex: Deoxyguanosine diffusion extracellular to periplasm | Deoxyguanosine [extracellular space] <-> Deoxyguanosine [periplasm] | several | - | - | -
DGSNt2pp: deoxyguanosine transport in via proton symport, periplasmatic | Deoxyguanosine [periplasm] + proton [periplasm] -> Deoxyguanosine [cytosol] + proton [cytosol] | several | - | - | -
DH5FURAtex: 5,6-Dihydro-5-fluorouracil diffusion extracellular to periplasm | 5,6-Dihydro-5-fluorouracil [extracellular space] <-> 5,6-Dihydro-5-fluorouracil [periplasm] | several | - | - | -
DH5FURAtpp: 5,6-Dihydro 5-Fluoro Uracil Transport via Faciliated Diffusion, periplasmatic | 5,6-Dihydro-5-fluorouracil [periplasm] <-> 5,6-Dihydro-5-fluorouracil [cytosol] | several | - | - | -
DHCINNMtex: 2,3-dihydroxicinnamic acid diffusion extracellular to periplasm | 2,3-dihydroxicinnamic acid [extracellular space] <-> 2,3-dihydroxicinnamic acid [periplasm] | several | - | - | -
DHCINNMt2rpp: 2,3-dihydroxicinnamic acid transport in via proton symport reversible, periplasmatic | 2,3-dihydroxicinnamic acid [periplasm] + proton [periplasm] <-> 2,3-dihydroxicinnamic acid [cytosol] + proton [cytosol] | several | - | - | -
DHPPPNtex: 3-(2,3-Dihydroxyphenyl)propanoate diffusion extracellular to periplasm | 3-(2,3-Dihydroxyphenyl)propanoate [extracellular space] <-> 3-(2,3-Dihydroxyphenyl)propanoate [periplasm] | several | - | - | -
DHPPPNt2rpp: 3-(2,3-Dihydroxyphenyl)propanoate transport in via proton symport reversible, periplasmatic | 3-(2,3-Dihydroxyphenyl)propanoate [periplasm] + proton [periplasm] <-> 3-(2,3-Dihydroxyphenyl)propanoate [cytosol] + proton [cytosol] | several | - | - | -
DIGOXIN_GLCtex: Digoxin 16-Glucuronide diffusion extracellular to periplasm | Digoxin 16-Glucuronide [extracellular space] <-> Digoxin 16-Glucuronide [periplasm] | several | - | - | -
DIGOXIN_GLCt2pp: Glucuronate transport in via proton symport Digoxin 16-Glucuronide, periplasmatic | Digoxin 16-Glucuronide [periplasm] + proton [periplasm] -> Digoxin 16-Glucuronide [cytosol] + proton [cytosol] | several | - | - | -
DIGOXINtepp: beta-glucuronidase reaction product export Digoxin, periplasmatic | Digoxin [cytosol] -> Digoxin [periplasm] | several | - | - | -
DIGOXINtex: Digoxin diffusion extracellular to periplasm | Digoxin [extracellular space] <-> Digoxin [periplasm] | several | - | - | -
DINtex: Deoxyinosine diffusion extracellular to periplasm | Deoxyinosine [extracellular space] <-> Deoxyinosine [periplasm] | several | - | - | -
DINSt2pp: deoxyinosine transport in via proton symport, periplasmatic | Deoxyinosine [periplasm] + proton [periplasm] -> Deoxyinosine [cytosol] + proton [cytosol] | several | - | - | -
DLB_GLCtex: Deleobuvir Glucuronide diffusion extracellular to periplasm | Deleobuvir Glucuronide [extracellular space] <-> Deleobuvir Glucuronide [periplasm] | several | - | - | -
DLB_GLCt2pp: Glucuronate transport in via proton symport Deleobuvir Glucuronide, periplasmatic | Deleobuvir Glucuronide [periplasm] + proton [periplasm] -> Deleobuvir Glucuronide [cytosol] + proton [cytosol] | several | - | - | -
DLBtepp: beta-glucuronidase reaction product export Deleobuvir, periplasmatic | Deleobuvir [cytosol] -> Deleobuvir [periplasm] | several | - | - | -
DLBtex: Deleobuvir diffusion extracellular to periplasm | Deleobuvir [extracellular space] <-> Deleobuvir [periplasm] | several | - | - | -
DMAtex: Dimethylamine diffusion extracellular to periplasm | Dimethylamine [extracellular space] <-> Dimethylamine [periplasm] | several | - | - | -
DMAt2rpp: Dimethylamine transport via proton symport, reversible, periplasmatic | Dimethylamine [periplasm] + proton [periplasm] <-> Dimethylamine [cytosol] + proton [cytosol] | several | - | - | -
DMSOtex: Dimethyl sulfoxide diffusion extracellular to periplasm | Dimethyl sulfoxide [extracellular space] <-> Dimethyl sulfoxide [periplasm] | several | - | - | -
DMStex: Dimethyl sulfide diffusion extracellular to periplasm | Dimethyl sulfide [extracellular space] <-> Dimethyl sulfide [periplasm] | several | - | - | -
DNPZ_5DEStepp: beta-glucuronidase reaction product export 5-O-Desmethyl Donepezil, periplasmatic | 5-O-Desmethyl Donepezil [cytosol] -> 5-O-Desmethyl Donepezil [periplasm] | several | - | - | -
DNPZ_5DEStex: 5-O-Desmethyl Donepezil diffusion extracellular to periplasm | 5-O-Desmethyl Donepezil [extracellular space] <-> 5-O-Desmethyl Donepezil [periplasm] | several | - | - | -
DNPZ_6DEStepp: beta-glucuronidase reaction product export 6-O-Desmethyldonepezil, periplasmatic | 6-O-Desmethyldonepezil [cytosol] -> 6-O-Desmethyldonepezil [periplasm] | several | - | - | -
DNPZ_6DEStex: 6-O-Desmethyldonepezil diffusion extracellular to periplasm | 6-O-Desmethyldonepezil [extracellular space] <-> 6-O-Desmethyldonepezil [periplasm] | several | - | - | -
DNPZ_M11tex: Donepezil Metabolite M11 diffusion extracellular to periplasm | Donepezil Metabolite M11 [extracellular space] <-> Donepezil Metabolite M11 [periplasm] | several | - | - | -
DNPZ_M11t2pp: Glucuronate transport in via proton symport Donepezil Metabolite M11, periplasmatic | Donepezil Metabolite M11 [periplasm] + proton [periplasm] -> Donepezil Metabolite M11 [cytosol] + proton [cytosol] | several | - | - | -
DNPZ_M12tex: Donepezil Metabolite M12 diffusion extracellular to periplasm | Donepezil Metabolite M12 [extracellular space] <-> Donepezil Metabolite M12 [periplasm] | several | - | - | -
DNPZ_M12t2pp: Glucuronate transport in via proton symport Donepezil Metabolite M12, periplasmatic | Donepezil Metabolite M12 [periplasm] + proton [periplasm] -> Donepezil Metabolite M12 [cytosol] + proton [cytosol] | several | - | - | -
DNPZ_M13tex: Donepezil Metabolite M13 diffusion extracellular to periplasm | Donepezil Metabolite M13 [extracellular space] <-> Donepezil Metabolite M13 [periplasm] | several | - | - | -
DNPZ_M13t2pp: Glucuronate transport in via proton symport Donepezil Metabolite M13, periplasmatic | Donepezil Metabolite M13 [periplasm] + proton [periplasm] -> Donepezil Metabolite M13 [cytosol] + proton [cytosol] | several | - | - | -
DNPZ_M14tex: Donepezil Metabolite M14 diffusion extracellular to periplasm | Donepezil Metabolite M14 [extracellular space] <-> Donepezil Metabolite M14 [periplasm] | several | - | - | -
DNPZ_M14t2pp: Glucuronate transport in via proton symport Donepezil Metabolite M14, periplasmatic | Donepezil Metabolite M14 [periplasm] + proton [periplasm] -> Donepezil Metabolite M14 [cytosol] + proton [cytosol] | several | - | - | -
DNPZ_M9tepp: beta-glucuronidase reaction product export Donepezil Metabolite M9, periplasmatic | Donepezil Metabolite M9 [cytosol] -> Donepezil Metabolite M9 [periplasm] | several | - | - | -
DNPZ_M9tex: Donepezil Metabolite M9 diffusion extracellular to periplasm | Donepezil Metabolite M9 [extracellular space] <-> Donepezil Metabolite M9 [periplasm] | several | - | - | -
DOH_ETR_GLCtex: Etravarine Dihydroxylated Glucuronide diffusion extracellular to periplasm | Etravarine Dihydroxylated Glucuronide [extracellular space] <-> Etravarine Dihydroxylated Glucuronide [periplasm] | several | - | - | -
DOH_ETR_GLCt2pp: Glucuronate transport in via proton symport Etravarine Dihydroxylated Glucuronide, periplasmatic | Etravarine Dihydroxylated Glucuronide [periplasm] + proton [periplasm] -> Etravarine Dihydroxylated Glucuronide [cytosol] + proton [cytosol] | several | - | - | -
DOH_ETRtepp: beta-glucuronidase reaction product export Etravarine Dihydroxylated (M4  M5  M6), periplasmatic | Etravarine Dihydroxylated (M4, M5, M6) [cytosol] -> Etravarine Dihydroxylated (M4, M5, M6) [periplasm] | several | - | - | -
DOH_ETRtex: Etravarine Dihydroxylated (M4, M5, M6) diffusion extracellular to periplasm | Etravarine Dihydroxylated (M4, M5, M6) [extracellular space] <-> Etravarine Dihydroxylated (M4, M5, M6) [periplasm] | several | - | - | -
DOH_VCZ_GLCtex: Dihydroxyvoriconazole Glucuronide diffusion extracellular to periplasm | Dihydroxyvoriconazole Glucuronide [extracellular space] <-> Dihydroxyvoriconazole Glucuronide [periplasm] | several | - | - | -
DOH_VCZ_GLCt2pp: Glucuronate transport in via proton symport Dihydroxyvoriconazole Glucuronide, periplasmatic | Dihydroxyvoriconazole Glucuronide [periplasm] + proton [periplasm] -> Dihydroxyvoriconazole Glucuronide [cytosol] + proton [cytosol] | several | - | - | -
DOH_VCZtepp: beta-glucuronidase reaction product export Dihydroxyvoriconazole, periplasmatic | Dihydroxyvoriconazole [cytosol] -> Dihydroxyvoriconazole [periplasm] | several | - | - | -
DOH_VCZtex: Dihydroxyvoriconazole diffusion extracellular to periplasm | Dihydroxyvoriconazole [extracellular space] <-> Dihydroxyvoriconazole [periplasm] | several | - | - | -
DRIBtex: 2-deoxy-D-ribose diffusion extracellular to periplasm | 2-deoxy-D-ribose [extracellular space] <-> 2-deoxy-D-ribose [periplasm] | several | - | - | -
DRIBabcpp: Deoxyribose transport via ABC system, periplasmatic | ATP [cytosol] + 2-deoxy-D-ribose [periplasm] + Water [cytosol] -> ADP [cytosol] + 2-deoxy-D-ribose [cytosol] + proton [cytosol] + hydrogenphosphate [cytosol] | several | - | - | -
DURItex: Deoxyuridine diffusion extracellular to periplasm | Deoxyuridine [extracellular space] <-> Deoxyuridine [periplasm] | several | - | - | -
DURIt2pp: deoxyuridine transport in via proton symport, periplasmatic | Deoxyuridine [periplasm] + proton [periplasm] -> Deoxyuridine [cytosol] + proton [cytosol] | several | - | - | -
DXO_GLCtex: Dextrorphan O-Glucuronide diffusion extracellular to periplasm | Dextrorphan O-Glucuronide [extracellular space] <-> Dextrorphan O-Glucuronide [periplasm] | several | - | - | -
DXO_GLCt2pp: Glucuronate transport in via proton symport Dextrorphan O-Glucuronide, periplasmatic | Dextrorphan O-Glucuronide [periplasm] + proton [periplasm] -> Dextrorphan O-Glucuronide [cytosol] + proton [cytosol] | several | - | - | -
DXOtepp: beta-glucuronidase reaction product export Dextrorphan, periplasmatic | Dextrorphan [cytosol] -> Dextrorphan [periplasm] | several | - | - | -
DXOtex: Dextrorphan diffusion extracellular to periplasm | Dextrorphan [extracellular space] <-> Dextrorphan [periplasm] | several | - | - | -
EFV_GLCtex: Efavirenz Glucuronide diffusion extracellular to periplasm | Efavirenz Glucuronide [extracellular space] <-> Efavirenz Glucuronide [periplasm] | several | - | - | -
EFV_GLCt2pp: Glucuronate transport in via proton symport Efavirenz Glucuronide, periplasmatic | Efavirenz Glucuronide [periplasm] + proton [periplasm] -> Efavirenz Glucuronide [cytosol] + proton [cytosol] | several | - | - | -
EFVtepp: beta-glucuronidase reaction product export Efavirenz, periplasmatic | Efavirenz [cytosol] -> Efavirenz [periplasm] | several | - | - | -
EFVtex: Efavirenz diffusion extracellular to periplasm | Efavirenz [extracellular space] <-> Efavirenz [periplasm] | several | - | - | -
ELTR_GLCtex: Eltrombopag Glucuronide (M2) diffusion extracellular to periplasm | Eltrombopag Glucuronide (M2) [extracellular space] <-> Eltrombopag Glucuronide (M2) [periplasm] | several | - | - | -
ELTR_GLCt2pp: Glucuronate transport in via proton symport Eltrombopag Glucuronide (M2), periplasmatic | Eltrombopag Glucuronide (M2) [periplasm] + proton [periplasm] -> Eltrombopag Glucuronide (M2) [cytosol] + proton [cytosol] | several | - | - | -
ELTR_M3tex: Eltrombopag M3 (Glucuronide Conjugate) diffusion extracellular to periplasm | Eltrombopag M3 (Glucuronide Conjugate) [extracellular space] <-> Eltrombopag M3 (Glucuronide Conjugate) [periplasm] | several | - | - | -
ELTR_M3t2pp: Glucuronate transport in via proton symport Eltrombopag M3 (Glucuronide Conjugate), periplasmatic | Eltrombopag M3 (Glucuronide Conjugate) [periplasm] + proton [periplasm] -> Eltrombopag M3 (Glucuronide Conjugate) [cytosol] + proton [cytosol] | several | - | - | -
ELTR_M4tex: Eltrombopag M4 (Glucuronide Conjugate) diffusion extracellular to periplasm | Eltrombopag M4 (Glucuronide Conjugate) [extracellular space] <-> Eltrombopag M4 (Glucuronide Conjugate) [periplasm] | several | - | - | -
ELTR_M4t2pp: Glucuronate transport in via proton symport Eltrombopag M4 (Glucuronide Conjugate), periplasmatic | Eltrombopag M4 (Glucuronide Conjugate) [periplasm] + proton [periplasm] -> Eltrombopag M4 (Glucuronide Conjugate) [cytosol] + proton [cytosol] | several | - | - | -
ELTRtepp: beta-glucuronidase reaction product export Eltrombopag, periplasmatic | Eltrombopag [cytosol] -> Eltrombopag [periplasm] | several | - | - | -
ELTRtex: Eltrombopag diffusion extracellular to periplasm | Eltrombopag [extracellular space] <-> Eltrombopag [periplasm] | several | - | - | -
ESTRADIOLGLCtex: 17beta-estradiol 3-glucosiduronic acid diffusion extracellular to periplasm | 17beta-estradiol 3-glucosiduronic acid [extracellular space] <-> 17beta-estradiol 3-glucosiduronic acid [periplasm] | several | - | - | -
ESTRADIOLGLCt2ipp: Glucuronate transport in via proton symport estradiol-17-glucuronide, periplasmatic | 17beta-estradiol 3-glucosiduronic acid [periplasm] + proton [periplasm] -> 17beta-estradiol 3-glucosiduronic acid [cytosol] + proton [cytosol] | several | - | - | -
ESTRADIOLtepp: beta-glucuronidase reaction product export estradiol, periplasmatic | Estradiol c [cytosol] -> Estradiol c [periplasm] | several | - | - | -
ESTRADIOLtex: estradiol diffusion extracellular to periplasm | Estradiol c [extracellular space] <-> Estradiol c [periplasm] | several | - | - | -
ESTRIOLGLCtex: 16-Glucuronide-estriol diffusion extracellular to periplasm | 16-Glucuronide-estriol [extracellular space] <-> 16-Glucuronide-estriol [periplasm] | several | - | - | -
ESTRIOLGLCt2pp: Glucuronate transport in via proton symport estriol-16-glucuronide, periplasmatic | 16-Glucuronide-estriol [periplasm] + proton [periplasm] -> 16-Glucuronide-estriol [cytosol] + proton [cytosol] | several | - | - | -
ESTRIOLtepp: beta-glucuronidase reaction product export estriol, periplasmatic | Estriol c [cytosol] -> Estriol c [periplasm] | several | - | - | -
ESTRIOLtex: estriol diffusion extracellular to periplasm | Estriol c [extracellular space] <-> Estriol c [periplasm] | several | - | - | -
ESTRONEGLCtex: estrone 3-glucosiduronic acid diffusion extracellular to periplasm | estrone 3-glucosiduronic acid [extracellular space] <-> estrone 3-glucosiduronic acid [periplasm] | several | - | - | -
ESTRONEGLCt2pp: Glucuronate transport in via proton symport Estrone-3-glucuronide, periplasmatic | estrone 3-glucosiduronic acid [periplasm] + proton [periplasm] -> estrone 3-glucosiduronic acid [cytosol] + proton [cytosol] | several | - | - | -
ESTRONEtex: estrone diffusion extracellular to periplasm | Estrone cytosol [extracellular space] <-> Estrone cytosol [periplasm] | several | - | - | -
ESTRONEtpp: beta-glucuronidase reaction product export estrone, periplasmatic | Estrone cytosol [cytosol] -> Estrone cytosol [periplasm] | several | - | - | -
ETHAtex: etha[c] diffusion extracellular to periplasm | Ethanolamine [extracellular space] <-> Ethanolamine [periplasm] | several | - | - | -
ETHAt2pp: Ethanolamine transport in via proton symport, periplasmatic | Ethanolamine [periplasm] + proton [periplasm] -> Ethanolamine [cytosol] + proton [cytosol] | several | - | - | -
ETHSO3tex: ethanesulfonate diffusion extracellular to periplasm | ethanesulfonate [extracellular space] <-> ethanesulfonate [periplasm] | several | - | - | -
ETHSO3abcpp: ethanesulfonate transport via ABC system, periplasmatic | ATP [cytosol] + ethanesulfonate [periplasm] + Water [cytosol] -> ADP [cytosol] + ethanesulfonate [cytosol] + proton [cytosol] + hydrogenphosphate [cytosol] | several | - | - | -
ETOHtex: ethanol diffusion extracellular to periplasm | Ethanol [extracellular space] <-> Ethanol [periplasm] | several | - | - | -
ETOHt2rpp: ethanol reversible transport via proton symport, periplasmatic | Ethanol [periplasm] + proton [periplasm] <-> Ethanol [cytosol] + proton [cytosol] | several | - | - | -
EZTMB_GLCtex: Ezetimibe Glucuronide diffusion extracellular to periplasm | Ezetimibe Glucuronide [extracellular space] <-> Ezetimibe Glucuronide [periplasm] | several | - | - | -
EZTMB_GLCt2pp: Glucuronate transport in via proton symport Ezetimibe Glucuronide, periplasmatic | Ezetimibe Glucuronide [periplasm] + proton [periplasm] -> Ezetimibe Glucuronide [cytosol] + proton [cytosol] | several | - | - | -
EZTMBtepp: beta-glucuronidase reaction product export Ezetimibe, periplasmatic | Ezetimibe [cytosol] -> Ezetimibe [periplasm] | several | - | - | -
EZTMBtex: Ezetimibe diffusion extracellular to periplasm | Ezetimibe [extracellular space] <-> Ezetimibe [periplasm] | several | - | - | -
FALDtex: formaldehyde diffusion extracellular to periplasm | formaldehyde [extracellular space] <-> formaldehyde [periplasm] | several | - | - | -
r1421pp: Free Diffusion, periplasmatic | formaldehyde [periplasm] <-> formaldehyde [cytosol] | several | - | - | -
FCSNtex: 5-Fluorocytosine diffusion extracellular to periplasm | 5-Fluorocytosine [extracellular space] <-> 5-Fluorocytosine [periplasm] | several | - | - | -
FCSNtpp: 5-fluorocytosine transport via Faciliated Diffusion, periplasmatic | 5-Fluorocytosine [periplasm] <-> 5-Fluorocytosine [cytosol] | several | - | - | -
FE2tex: Fe2+ diffusion extracellular to periplasm | Fe2+ [extracellular space] <-> Fe2+ [periplasm] | several | - | - | -
FE2abcpp: iron (II) transport via ABC system, periplasmatic | ATP [cytosol] + Fe2+ [periplasm] + Water [cytosol] -> ADP [cytosol] + Fe2+ [cytosol] + proton [cytosol] + hydrogenphosphate [cytosol] | several | - | - | -
FE3tex: Fe3+ diffusion extracellular to periplasm | Fe3+ [extracellular space] <-> Fe3+ [periplasm] | several | - | - | -
FE3abcpp: iron (III) transport via ABC system, periplasmatic | ATP [cytosol] + Fe3+ [periplasm] + Water [cytosol] -> ADP [cytosol] + Fe3+ [cytosol] + proton [cytosol] + hydrogenphosphate [cytosol] | several | 3.6.3.30 | - | -
FE3t4pp: iron III transport, periplasmatic | Fe3+ [periplasm] -> Fe3+ [cytosol] | several | - | - | -
FECRMtex: Ferrichrome diffusion extracellular to periplasm | Ferrichrome [extracellular space] <-> Ferrichrome [periplasm] | several | - | - | -
FECRMabcpp: Ferrichrome transport via ABC module, periplasmatic | ATP [cytosol] + Ferrichrome [periplasm] + Water [cytosol] -> ADP [cytosol] + Ferrichrome [cytosol] + proton [cytosol] + hydrogenphosphate [cytosol] | several | 3.6.3.34 | - | -
FOLtepp: Folate secretion, periplasmatic | Folate [cytosol] -> Folate [periplasm] | several | - | - | -
FOLtex: Folate diffusion extracellular to periplasm | Folate [extracellular space] <-> Folate [periplasm] | several | - | - | -
FORtex: Formate diffusion extracellular to periplasm | Formate [extracellular space] <-> Formate [periplasm] | several | - | - | -
FORt2rpp: formate transport in via proton symport, periplasmatic | Formate [periplasm] + proton [periplasm] <-> Formate [cytosol] + proton [cytosol] | several | - | - | -
FRUURtex: D-Fructuronate diffusion extracellular to periplasm | D-Fructuronate [extracellular space] <-> D-Fructuronate [periplasm] | several | - | - | -
FRUURt2rpp: D-fructuronate transport via proton symport, reversible, periplasmatic | D-Fructuronate [periplasm] + proton [periplasm] <-> D-Fructuronate [cytosol] + proton [cytosol] | several | - | - | -
FRUtex: D-Fructose diffusion extracellular to periplasm | D-Fructose [extracellular space] <-> D-Fructose [periplasm] | several | - | - | -
FRUptspp: D-fructose transport via PEP:Pyr PTS, periplasmatic | D-Fructose [periplasm] + Phosphoenolpyruvate [cytosol] -> D-Fructose 1-phosphate [cytosol] + Pyruvate [cytosol] | several | - | - | -
FUMtex: Fumarate diffusion extracellular to periplasm | Fumarate [extracellular space] <-> Fumarate [periplasm] | several | - | - | -
FUMt2_2pp: Fumarate transport via proton symport (2 H), periplasmatic | Fumarate [periplasm] + 2 proton [periplasm] -> Fumarate [cytosol] + 2 proton [cytosol] | several | - | - | -
FUMtpp: Fumarate transport via diffusion, periplasmatic | Fumarate [cytosol] <-> Fumarate [periplasm] | several | - | - | -
FUMt2pp: fumarate irreversible transport via symport, periplasmatic | Fumarate [periplasm] + proton [periplasm] -> Fumarate [cytosol] + proton [cytosol] | several | - | - | -
FVSGLUCtex: fluvstatin-glucuronide diffusion extracellular to periplasm | fluvstatin-glucuronide [extracellular space] <-> fluvstatin-glucuronide [periplasm] | several | - | - | -
FVSGLUCt2pp: Glucuronate transport in via proton symport fluvstatin-glucuronide, periplasmatic | fluvstatin-glucuronide [periplasm] + proton [periplasm] -> fluvstatin-glucuronide [cytosol] + proton [cytosol] | several | - | - | -
FVSTETGLUtex: des-isopropyl-dihydro-fluvastatin-tetranor-glucuronide diffusion extracellular to periplasm | des-isopropyl-dihydro-fluvastatin-tetranor-glucuronide [extracellular space] <-> des-isopropyl-dihydro-fluvastatin-tetranor-glucuronide [periplasm] | several | - | - | -
FVSTETGLUt2pp: Glucuronate transport in via proton symport des-isopropyl-dihydro-fluvastatin-tetranor-glucuronide, periplasmatic | des-isopropyl-dihydro-fluvastatin-tetranor-glucuronide [periplasm] + proton [periplasm] -> des-isopropyl-dihydro-fluvastatin-tetranor-glucuronide [cytosol] + proton [cytosol] | several | - | - | -
FVSTETtepp: beta-glucuronidase reaction product export des-isopropyl-dihydro-fluvastatin-tetranor, periplasmatic | des-isopropyl-dihydro-fluvastatin-tetranor [cytosol] -> des-isopropyl-dihydro-fluvastatin-tetranor [periplasm] | several | - | - | -
FVSTETtex: des-isopropyl-dihydro-fluvastatin-tetranor diffusion extracellular to periplasm | des-isopropyl-dihydro-fluvastatin-tetranor [extracellular space] <-> des-isopropyl-dihydro-fluvastatin-tetranor [periplasm] | several | - | - | -
FVStepp: beta-glucuronidase reaction product export fluvastatin, periplasmatic | fluvastatin [cytosol] -> fluvastatin [periplasm] | several | - | - | -
FVStex: fluvastatin diffusion extracellular to periplasm | fluvastatin [extracellular space] <-> fluvastatin [periplasm] | several | - | - | -
GALCTN_Dtex: D-Galactonate diffusion extracellular to periplasm | D-Galactonate [extracellular space] <-> D-Galactonate [periplasm] | several | - | - | -
GALCTNt2rpp: D-galactonate transport via proton symport, reversible, periplasmatic | D-Galactonate [periplasm] + proton [periplasm] <-> D-Galactonate [cytosol] + proton [cytosol] | several | - | - | -
GALCT_Dtex: D-Galactarate diffusion extracellular to periplasm | D-Galactarate [extracellular space] <-> D-Galactarate [periplasm] | several | - | - | -
GALACtpp: galactarate transport in via proton symport, periplasmatic | D-Galactarate [periplasm] + proton [periplasm] <-> D-Galactarate [cytosol] + proton [cytosol] | several | - | - | -
GALTtex: galactitol diffusion extracellular to periplasm | galactitol [extracellular space] <-> galactitol [periplasm] | several | - | - | -
GALTptspp: Galactitol transport via PEP:Pyr PTS, periplasmatic | galactitol [periplasm] + Phosphoenolpyruvate [cytosol] -> Galactitol 1-phosphate [cytosol] + Pyruvate [cytosol] | several | - | - | -
GALURt2rpp: galacturonate transport in via proton symport, periplasmatic | D-Galacturonate [cytosol] + proton [cytosol] <-> D-Galacturonate [periplasm] + proton [periplasm] | several | - | - | -
GALURtex: D-Galacturonate diffusion extracellular to periplasm | D-Galacturonate [extracellular space] <-> D-Galacturonate [periplasm] | several | - | - | -
GALtex: D-Galactose diffusion extracellular to periplasm | D-Galactose [extracellular space] <-> D-Galactose [periplasm] | several | - | - | -
GALabcpp: D-galactose transport via ABC system, periplasmatic | ATP [cytosol] + D-Galactose [periplasm] + Water [cytosol] -> ADP [cytosol] + D-Galactose [cytosol] + proton [cytosol] + hydrogenphosphate [cytosol] | several | 3.6.3.17 | - | -
GALt1rpp: Galactose Transport (Uniport), periplasmatic | D-Galactose [periplasm] <-> D-Galactose [cytosol] | several | - | - | -
GALt2_2ipp: D-Galactose Transport via Proton Symport, periplasmatic | D-Galactose [periplasm] + 2 proton [periplasm] -> D-Galactose [cytosol] + 2 proton [cytosol] | several | - | - | -
GAMtex: D-Glucosamine diffusion extracellular to periplasm | D-Glucosamine [extracellular space] <-> D-Glucosamine [periplasm] | several | - | - | -
GAMptspp: D-glucosamine transport via PEP:Pyr PTS, periplasmatic | D-Glucosamine [periplasm] + Phosphoenolpyruvate [cytosol] -> D-Glucosamine 6-phosphate [cytosol] + Pyruvate [cytosol] | several | - | - | -
GBBTNtpp: gamma-butyrobetaine transport, periplasmatic | gamma-butyrobetaine [cytosol] -> gamma-butyrobetaine [periplasm] | several | - | - | -
GLC3MEACPtex: glucuronide-conjugate of 3-methoxy-acetaminophen diffusion extracellular to periplasm | glucuronide-conjugate of 3-methoxy-acetaminophen [extracellular space] <-> glucuronide-conjugate of 3-methoxy-acetaminophen [periplasm] | several | - | - | -
GLC3MEACPt2pp: Glucuronate transport in via proton symport glucuronide-conjugate of 3-methoxy-acetaminophen, periplasmatic | glucuronide-conjugate of 3-methoxy-acetaminophen [periplasm] + proton [periplasm] -> glucuronide-conjugate of 3-methoxy-acetaminophen [cytosol] + proton [cytosol] | several | - | - | -
GLCNtex: D-gluconate diffusion extracellular to periplasm | D-gluconate [extracellular space] <-> D-gluconate [periplasm] | several | - | - | -
GLCNt2rpp: D-gluconate transport via proton symport, reversible, periplasmatic | D-gluconate [periplasm] + proton [periplasm] <-> D-gluconate [cytosol] + proton [cytosol] | several | - | - | -
GLCRtex: D-glucarate(2-) diffusion extracellular to periplasm | D-glucarate(2-) [extracellular space] <-> D-glucarate(2-) [periplasm] | several | - | - | -
GLCRt2pp: glucarate transport in via proton symport, periplasmatic | D-glucarate(2-) [periplasm] + proton [periplasm] <-> D-glucarate(2-) [cytosol] + proton [cytosol] | several | - | - | -
GLCURtex: D-glucuronate diffusion extracellular to periplasm | D-glucuronate [extracellular space] <-> D-glucuronate [periplasm] | several | - | - | -
GLCURt2rpp: glucuronate transport in via proton symport, periplasmatic | D-glucuronate [periplasm] + proton [periplasm] <-> D-glucuronate [cytosol] + proton [cytosol] | several | - | - | -
GLC_Dtex: D-glucose diffusion extracellular to periplasm | D-glucose [extracellular space] <-> D-glucose [periplasm] | several | - | - | -
GLCabcpp: D-glucose transport via ABC system, periplasmatic | ATP [cytosol] + D-glucose [periplasm] + Water [cytosol] -> ADP [cytosol] + D-glucose [cytosol] + proton [cytosol] + hydrogenphosphate [cytosol] | several | 3.6.3.17 | - | -
GLCptspp: D-glucose transport via PEP:Pyr PTS, periplasmatic | D-glucose [periplasm] + Phosphoenolpyruvate [cytosol] -> D-Glucose 6-phosphate [cytosol] + Pyruvate [cytosol] | several | - | - | -
GLCt2pp: D-glucose transport in via proton symport, periplasmatic | D-glucose [periplasm] + proton [periplasm] -> D-glucose [cytosol] + proton [cytosol] | several | - | - | -
GLN_Ltex: L-glutamine diffusion extracellular to periplasm | L-glutamine [extracellular space] <-> L-glutamine [periplasm] | several | - | - | -
GLNabcpp: L-glutamine transport via ABC system, periplasmatic | ATP [cytosol] + L-glutamine [periplasm] + Water [cytosol] -> ADP [cytosol] + L-glutamine [cytosol] + proton [cytosol] + hydrogenphosphate [cytosol] | several | 3.6.3.21 | - | -
GLNt2rpp: L-glutamine reversible transport via proton symport, periplasmatic | L-glutamine [periplasm] + proton [periplasm] <-> L-glutamine [cytosol] + proton [cytosol] | several | - | - | -
GLTMN_GLCtex: Galantamine Glucuronide diffusion extracellular to periplasm | Galantamine Glucuronide [extracellular space] <-> Galantamine Glucuronide [periplasm] | several | - | - | -
GLTMN_GLCt2pp: Glucuronate transport in via proton symport Galantamine Glucuronide, periplasmatic | Galantamine Glucuronide [periplasm] + proton [periplasm] -> Galantamine Glucuronide [cytosol] + proton [cytosol] | several | - | - | -
GLTMNtepp: beta-glucuronidase reaction product export Galantamine, periplasmatic | Galantamine [cytosol] -> Galantamine [periplasm] | several | - | - | -
GLTMNtex: Galantamine diffusion extracellular to periplasm | Galantamine [extracellular space] <-> Galantamine [periplasm] | several | - | - | -
GLU_Ltex: L-glutamate diffusion extracellular to periplasm | L-glutamate [extracellular space] <-> L-glutamate [periplasm] | several | - | - | -
GLUabcpp: L-glutamate transport via ABC system, periplasmatic | ATP [cytosol] + L-glutamate [periplasm] + Water [cytosol] -> ADP [cytosol] + L-glutamate [cytosol] + proton [cytosol] + hydrogenphosphate [cytosol] | several | 3.6.3.21 | - | -
GLUt2pp: L-glutamate transport in via proton symport, periplasmatic | L-glutamate [periplasm] + proton [periplasm] -> L-glutamate [cytosol] + proton [cytosol] | several | - | - | -
r1144pp: Major Facilitator (Mfs) Tcdb:2.A.18.6.3, periplasmatic | L-glutamate [periplasm] + Sodium [periplasm] -> L-glutamate [cytosol] + Sodium [cytosol] | several | - | - | -
GLYASNtex: Glycyl-L-asparagine diffusion extracellular to periplasm | Glycyl-L-asparagine [extracellular space] <-> Glycyl-L-asparagine [periplasm] | several | - | - | -